A KEGG organism pathway
Organism: Streptomyces griseoaurantiacus (Prokaryotes > Bacteria > Actinomycetota > Streptomyces)
Derived from the reference map by orthology, which does not show that the pathway is active here.
Only part of this genome's gene assignments is listed here.

## Reaction sequence 1 (genes listed for only part of it)
1) Pimeloyl-[acyl-carrier protein] => 8-Amino-7-oxononanoate. Pimeloyl-[acyl-carrier protein] + L-Alanine <=> 8-Amino-7-oxononanoate + Acyl-carrier protein + CO2 (R10124, EC 2.3.1.47). Catalysed by 8-amino-7-oxononanoate synthase: V9K83_28160.
2) New starting compound: Pimeloyl-CoA => 8-Amino-7-oxononanoate. Pimeloyl-CoA + L-Alanine <=> 8-Amino-7-oxononanoate + CoA + CO2 (R03210, EC 2.3.1.47). Catalysed by 8-amino-7-oxononanoate synthase: V9K83_28160.
3) 8-Amino-7-oxononanoate => 7,8-Diaminononanoate. Reaction R03231.
4) 7,8-Diaminononanoate => Dethiobiotin. ATP + 7,8-Diaminononanoate + CO2 <=> ADP + Orthophosphate + Dethiobiotin (R03182, EC 6.3.3.3). Catalysed by dethiobiotin synthetase: bioD (V9K83_28145).
5) Dethiobiotin => Biotin. Dethiobiotin + Sulfur donor + 2 S-Adenosyl-L-methionine + 2 e- + 2 H+ <=> Biotin + 2 L-Methionine + 2 5'-Deoxyadenosine (R01078, EC 2.8.1.6). Catalysed by biotin synthase: bioB (V9K83_28155).

## Reaction sequence 2
1) Octanoyl-[acp] => [Lipoyl-carrier protein E2]-N6-octanoyl-L-lysine. Octanoyl-[acp] + Lipoyl-carrier protein E2 <=> [Lipoyl-carrier protein E2]-N6-octanoyl-L-lysine + Acyl-carrier protein (R12427, EC 2.3.1.181). Catalysed by lipoyl(octanoyl) transferase: lipB (V9K83_23975).
2) [Lipoyl-carrier protein E2]-N6-octanoyl-L-lysine => Enzyme N6-(dihydrolipoyl)lysine. [Lipoyl-carrier protein E2]-N6-octanoyl-L-lysine + [Fe-S] cluster scaffold protein carrying a [4Fe-4S]2+ cluster + 2 S-Adenosyl-L-methionine + 2 Reduced [2Fe-2S] ferredoxin + 8 H+ <=> Enzyme N6-(dihydrolipoyl)lysine + [Fe-S] cluster scaffold protein + 2 Hydrogen sulfide + 4 Fe2+ + 2 L-Methionine + 2 5'-Deoxyadenosine + 2 Oxidized [2Fe-2S] ferredoxin (R12423, EC 2.8.1.8). Catalysed by lipoyl synthase: lipA (V9K83_23970).
3) From the substrate of step 1: Octanoyl-[acp] => [Glycine cleavage system H]-N6-octanoyl-L-lysine. Octanoyl-[acp] + Glycine cleavage system H <=> [Glycine cleavage system H]-N6-octanoyl-L-lysine + Acyl-carrier protein (R12428, EC 2.3.1.181). Catalysed by lipoyl(octanoyl) transferase: lipB.
4) [Glycine cleavage system H]-N6-octanoyl-L-lysine => Dihydrolipoylprotein. [Glycine cleavage system H]-N6-octanoyl-L-lysine + [Fe-S] cluster scaffold protein carrying a [4Fe-4S]2+ cluster + 2 S-Adenosyl-L-methionine + 2 Reduced [2Fe-2S] ferredoxin + 8 H+ <=> Dihydrolipoylprotein + [Fe-S] cluster scaffold protein + 2 Hydrogen sulfide + 4 Fe2+ + 2 L-Methionine + 2 5'-Deoxyadenosine + 2 Oxidized [2Fe-2S] ferredoxin (R12424, EC 2.8.1.8). Catalysed by lipoyl synthase: lipA.

## Reaction sequence 3 (genes listed for only part of it)
1) L-Valine <=> 3-Methyl-2-oxobutanoic acid. Reaction R01214.
2) 3-Methyl-2-oxobutanoic acid => 2-Dehydropantoate. 5,10-Methylenetetrahydrofolate + 3-Methyl-2-oxobutanoic acid + H2O <=> Tetrahydrofolate + 2-Dehydropantoate (R01226, EC 2.1.2.11). Catalysed by 3-methyl-2-oxobutanoate hydroxymethyltransferase: panB (V9K83_23740).
3) 2-Dehydropantoate => (R)-Pantoate. Reaction R02472.
4) New starting compound: L-Aspartate => beta-Alanine. L-Aspartate <=> beta-Alanine + CO2 (R00489, EC 4.1.1.11). Catalysed by aspartate 1-decarboxylase: panD (V9K83_04020).
5) (R)-Pantoate + beta-Alanine => Pantothenate. ATP + (R)-Pantoate + beta-Alanine <=> AMP + Diphosphate + Pantothenate (R02473, EC 6.3.2.1). Catalysed by pantoate--beta-alanine ligase: panC (V9K83_14250).

## Reaction sequence 4 (genes listed for only part of it)
1) Pantothenate => D-4'-Phosphopantothenate. ATP + Pantothenate <=> ADP + D-4'-Phosphopantothenate (R03018, EC 2.7.1.33). Catalysed by type I pantothenate kinase: coaA (V9K83_12995).
2) D-4'-Phosphopantothenate => (R)-4'-Phosphopantothenoyl-L-cysteine. Reaction R04230 or R04231.
3) (R)-4'-Phosphopantothenoyl-L-cysteine => Pantetheine 4'-phosphate. Reaction R03269.
4) Pantetheine 4'-phosphate => Dephospho-CoA. ATP + Pantetheine 4'-phosphate <=> Diphosphate + Dephospho-CoA (R03035, EC 2.7.7.3). Catalysed by pantetheine-phosphate adenylyltransferase: coaD (V9K83_08710).
5) Dephospho-CoA => CoA. ATP + Dephospho-CoA <=> ADP + CoA (R00130, EC 2.7.1.24). Catalysed by dephospho-CoA kinase: coaE (V9K83_24950).

## Reaction sequence 5 (genes listed for only part of it)
1) IMP => N6-(1,2-Dicarboxyethyl)-AMP. Reaction R01135.
2) N6-(1,2-Dicarboxyethyl)-AMP => AMP. N6-(1,2-Dicarboxyethyl)-AMP <=> Fumarate + AMP (R01083, EC 4.3.2.2). Catalysed by adenylosuccinate lyase: purB (V9K83_28120).
3) AMP => ADP. Reaction R00127 or R00333.
4) ADP => ATP. ATP + NDP <=> ADP + Nucleoside triphosphate (R00331, EC 2.7.4.6). Catalysed by nucleoside-diphosphate kinase: ndk (V9K83_22125).

## Reaction sequence 6 (genes listed for only part of it)
1) L-Glutamyl-tRNA(Glu) => (S)-4-Amino-5-oxopentanoate. Reaction R04109.
2) (S)-4-Amino-5-oxopentanoate => 5-Aminolevulinate. Reaction R02272.
3) 5-Aminolevulinate => Porphobilinogen. 2 5-Aminolevulinate <=> Porphobilinogen + 2 H2O (R00036, EC 4.2.1.24). Catalysed by porphobilinogen synthase: hemB (V9K83_13945).
4) Porphobilinogen => Hydroxymethylbilane. 4 Porphobilinogen + H2O <=> Hydroxymethylbilane + 4 Ammonia (R00084, EC 2.5.1.61). Catalysed by hydroxymethylbilane synthase: hemC (V9K83_03670), hemC (V9K83_13990).
5) Hydroxymethylbilane => Uroporphyrinogen III. Reaction R03165.
6) Uroporphyrinogen III => Precorrin 2. 2 S-Adenosyl-L-methionine + Uroporphyrinogen III <=> 2 S-Adenosyl-L-homocysteine + Precorrin 2 (R03194, EC 2.1.1.107). Catalysed by uroporphyrin-III C-methyltransferase / precorrin-2 dehydrogenase / sirohydrochlorin ferrochelatase: cobA (V9K83_26860).
7) Precorrin 2 => Sirohydrochlorin. Precorrin 2 + NAD+ <=> Sirohydrochlorin + NADH + H+ (R03947, EC 1.3.1.76). Catalysed by uroporphyrin-III C-methyltransferase / precorrin-2 dehydrogenase / sirohydrochlorin ferrochelatase: cobA.
8) Sirohydrochlorin => Siroheme. Siroheme + 2 H+ <=> Fe2+ + Sirohydrochlorin (R02864, EC 4.99.1.4). Catalysed by uroporphyrin-III C-methyltransferase / precorrin-2 dehydrogenase / sirohydrochlorin ferrochelatase: cobA.

## Reaction sequence 7 (genes listed for only part of it)
1) Glycine => 5-Aminolevulinate. Succinyl-CoA + Glycine <=> 5-Aminolevulinate + CoA + CO2 (R00830, EC 2.3.1.37). Catalysed by 5-aminolevulinate synthase: hemA (V9K83_02130).
2) 5-Aminolevulinate => Porphobilinogen. Reaction R00036 (hemB), as in step 3 of reaction sequence 6.
3) Porphobilinogen => Hydroxymethylbilane. Reaction R00084 (hemC), as in step 4 of reaction sequence 6.
4) Hydroxymethylbilane => Uroporphyrinogen III. Reaction R03165.
5) Uroporphyrinogen III => Coproporphyrinogen III. Uroporphyrinogen III <=> Coproporphyrinogen III + 4 CO2 (R03197, EC 4.1.1.37). Catalysed by uroporphyrinogen decarboxylase: hemE (V9K83_06895).
6) Coproporphyrinogen III => Protoporphyrinogen IX. Reaction R03220.
7) Protoporphyrinogen IX => Protoporphyrin. Reaction R03222.
8) Protoporphyrin => Heme. Reaction R00310.

## Reaction sequence 8 (genes listed for only part of it)
1) UMP <=> UDP. ATP + UMP <=> ADP + UDP (R00158, EC 2.7.4.22). Catalysed by uridylate kinase: pyrH (V9K83_08505).
2) UDP <=> UTP. ATP + UDP <=> ADP + UTP (R00156, EC 2.7.4.6). Catalysed by nucleoside-diphosphate kinase: ndk.
3) UTP => CTP. Reaction R00571 or R00573.
4) CTP <=> CDP. ATP + CDP <=> ADP + CTP (R00570, EC 2.7.4.6). Catalysed by nucleoside-diphosphate kinase: ndk.

## Reaction sequence 9 (genes listed for only part of it)
1) L-Aspartate => Iminoaspartate. Reaction R00481 or R07410 or R07407.
2) Iminoaspartate => Quinolinate. Quinolinate + 2 H2O + Orthophosphate <=> Iminoaspartate + Glycerone phosphate (R04292, EC 2.5.1.72). Catalysed by quinolinate synthase: nadA (V9K83_24115).
3) Quinolinate => Nicotinate D-ribonucleotide. Nicotinate D-ribonucleotide + Diphosphate + CO2 <=> Quinolinate + 5-Phospho-alpha-D-ribose 1-diphosphate (R03348, EC 2.4.2.19). Catalysed by nicotinate-nucleotide pyrophosphorylase (carboxylating): nadC (V9K83_14240).
4) Nicotinate D-ribonucleotide => Deamino-NAD+. ATP + Nicotinate D-ribonucleotide <=> Diphosphate + Deamino-NAD+ (R03005, EC 2.7.7.18). Catalysed by nicotinate-nucleotide adenylyltransferase: nadD (V9K83_22245).
5) Deamino-NAD+ => NAD+. Reaction R00189 or R00257.

## Reaction sequence 10 (genes listed for only part of it)
1) Chorismate => 3-[(1-Carboxyvinyl)oxy]benzoate. Chorismate <=> 3-[(1-Carboxyvinyl)oxy]benzoate + H2O (R10666, EC 4.2.1.151). Catalysed by chorismate dehydratase: V9K83_13730.
2) 3-[(1-Carboxyvinyl)oxy]benzoate => 6-Amino-6-deoxyfutalosine. S-Adenosyl-L-methionine + 3-[(1-Carboxyvinyl)oxy]benzoate + H2O <=> 6-Amino-6-deoxyfutalosine + L-Methionine + HCO3- (R10667, EC 2.5.1.120). Catalysed by aminodeoxyfutalosine synthase: mqnE (V9K83_13770).
3) 6-Amino-6-deoxyfutalosine => Dehypoxanthine futalosine. Reaction R10668.
4) Dehypoxanthine futalosine => Cyclic dehypoxanthine futalosine. Dehypoxanthine futalosine + S-Adenosyl-L-methionine <=> Cyclic dehypoxanthine futalosine + 5'-Deoxyadenosine + L-Methionine (R08588, EC 1.21.98.1). Catalysed by cyclic dehypoxanthinyl futalosine synthase: mqnC (V9K83_13720).
5) Cyclic dehypoxanthine futalosine => 1,4-Dihydroxy-6-naphthoate. Reaction R08589.

## Reaction sequence 11 (genes listed for only part of it)
1) Glycine + NAD+ => ADP-5-ethyl-4-methylthiazole-2-carboxylate. Reaction R12026.
2) ADP-5-ethyl-4-methylthiazole-2-carboxylate => 2-(2-Carboxy-4-methylthiazol-5-yl)ethyl phosphate. Reaction R10711.
3) New starting compound: Aminoimidazole ribotide => 4-Amino-2-methyl-5-(phosphooxymethyl)pyrimidine. Aminoimidazole ribotide + S-Adenosyl-L-methionine <=> 4-Amino-2-methyl-5-(phosphooxymethyl)pyrimidine + 5'-Deoxyadenosine + L-Methionine + Formate + CO (R03472, EC 4.1.99.17). Catalysed by phosphomethylpyrimidine synthase: thiC (V9K83_16620).
4) 4-Amino-2-methyl-5-(phosphooxymethyl)pyrimidine => 4-Amino-5-hydroxymethyl-2-methylpyrimidine diphosphate. ATP + 4-Amino-2-methyl-5-(phosphooxymethyl)pyrimidine <=> ADP + 4-Amino-5-hydroxymethyl-2-methylpyrimidine diphosphate (R04509, EC 2.7.4.7). Catalysed by hydroxymethylpyrimidine/phosphomethylpyrimidine kinase: thiD (V9K83_08745).
5) 4-Amino-5-hydroxymethyl-2-methylpyrimidine diphosphate + 2-(2-Carboxy-4-methylthiazol-5-yl)ethyl phosphate => Thiamin monophosphate. 4-Amino-5-hydroxymethyl-2-methylpyrimidine diphosphate + 2-(2-Carboxy-4-methylthiazol-5-yl)ethyl phosphate <=> Thiamin monophosphate + Diphosphate + CO2 (R10712, EC 2.5.1.3). Catalysed by thiamine-phosphate pyrophosphorylase: thiE (V9K83_24425).
6) Thiamin monophosphate => Thiamin diphosphate. Reaction R00617.

## Further reactions
* Cobalt-sirohydrochlorin => Cobalt-factor III. Cobalt-sirohydrochlorin + S-Adenosyl-L-methionine <=> Cobalt-factor III + S-Adenosyl-L-homocysteine (R05808, EC 2.1.1.151). Catalysed by precorrin-2/cobalt-factor-2 C20-methyltransferase: cobI (V9K83_25455).
* Cobalt-factor III => Cobalt-precorrin 4. S-Adenosyl-L-methionine + Cobalt-factor III + Reduced acceptor <=> S-Adenosyl-L-homocysteine + Cobalt-precorrin 4 + Acceptor (R11580, EC 2.1.1.272). Catalysed by cobalt-precorrin 5A hydrolase / cobalt-factor III methyltransferase / precorrin-3B C17-methyltransferase: cobJ (V9K83_25435).
* Cobalt-precorrin 4 => Cobalt-precorrin 5A. Cobalt-precorrin 4 + S-Adenosyl-L-methionine <=> Cobalt-precorrin 5A + S-Adenosyl-L-homocysteine (R05810, EC 2.1.1.271). Catalysed by precorrin-4/cobalt-precorrin-4 C11-methyltransferase: cobM (V9K83_25445).
* Cobalt-precorrin 5A => Cobalt-precorrin 5B. Cobalt-precorrin 5A + H2O <=> Cobalt-precorrin 5B + Acetaldehyde (R07772, EC 3.7.1.12). Catalysed by cobalt-precorrin 5A hydrolase / cobalt-factor III methyltransferase / precorrin-3B C17-methyltransferase: cobJ.
* Cobalt-dihydro-precorrin 6 => Cobalt-precorrin 7. Cobalt-dihydro-precorrin 6 + S-Adenosyl-L-methionine <=> Cobalt-precorrin 7 + S-Adenosyl-L-homocysteine + CO2 (R07774, EC 2.1.1.196). Catalysed by precorrin-6B C5,15-methyltransferase / cobalt-precorrin-6B C5,C15-methyltransferase: cbiE (V9K83_25440), cbiE (V9K83_26850).
* Cobalt-precorrin 7 => Cobalt-precorrin 8. Cobalt-precorrin 7 + S-Adenosyl-L-methionine <=> Cobalt-precorrin 8 + S-Adenosyl-L-homocysteine (R07775, EC 2.1.1.289). Catalysed by precorrin-6B C5,15-methyltransferase / cobalt-precorrin-6B C5,C15-methyltransferase: cbiE.
* (1R,6R)-6-Hydroxy-2-succinylcyclohexa-2,4-diene-1-carboxylate => 2-Succinylbenzoate. 2-Succinylbenzoate + H2O <=> (1R,6R)-6-Hydroxy-2-succinylcyclohexa-2,4-diene-1-carboxylate (R04031, EC 4.2.1.113). Catalysed by o-succinylbenzoate synthase: menC (V9K83_32035).
* Precorrin 2 => Precorrin 3A. S-Adenosyl-L-methionine + Precorrin 2 <=> S-Adenosyl-L-homocysteine + Precorrin 3A + H+ (R03948, EC 2.1.1.130). Catalysed by precorrin-2/cobalt-factor-2 C20-methyltransferase: cobI.
* Precorrin 3B => Precorrin 4. S-Adenosyl-L-methionine + Precorrin 3B <=> S-Adenosyl-L-homocysteine + Precorrin 4 (R05180, EC 2.1.1.131). Catalysed by cobalt-precorrin 5A hydrolase / cobalt-factor III methyltransferase / precorrin-3B C17-methyltransferase: cobJ.
* Precorrin 4 => Precorrin 5. S-Adenosyl-L-methionine + Precorrin 4 <=> S-Adenosyl-L-homocysteine + Precorrin 5 (R05181, EC 2.1.1.133). Catalysed by precorrin-4/cobalt-precorrin-4 C11-methyltransferase: cobM.
* Precorrin 5 => Precorrin 6X. Precorrin 6X + Acetate + S-Adenosyl-L-homocysteine <=> Precorrin 5 + S-Adenosyl-L-methionine + H2O (R05219, EC 2.1.1.152). Catalysed by precorrin-6A synthase: cobF (V9K83_04445).
* Precorrin 6Y => Precorrin 8X. 2 S-Adenosyl-L-methionine + Precorrin 6Y <=> 2 S-Adenosyl-L-homocysteine + Precorrin 8X + CO2 (R05149, EC 2.1.1.132). Catalysed by precorrin-6B C5,15-methyltransferase / cobalt-precorrin-6B C5,C15-methyltransferase: cbiE.
* Hydrogenobyrinate a,c diamide => Cob(II)yrinate a,c diamide. Hydrogenobyrinate a,c diamide + Cobalt ion + ATP + H2O <=> Cob(II)yrinate a,c diamide + Orthophosphate + ADP + H+ (R05227, EC 6.6.1.2). Catalysed by cobaltochelatase CobN: cobN (V9K83_25475).
* L-Glutamate => L-Glutamyl-tRNA(Glu). tRNA(Glu) + L-Glutamate + ATP <=> L-Glutamyl-tRNA(Glu) + Diphosphate + AMP (R05578, EC 6.1.1.17). Catalysed by glutamyl-tRNA synthetase: gltX (V9K83_08870).
* 3-Ketoglutaryl-[acp] methyl ester => 3-Hydroxyglutaryl-[acp] methyl ester. 3-Ketoglutaryl-[acp] methyl ester + NADPH + H+ <=> 3-Hydroxyglutaryl-[acp] methyl ester + NADP+ (R10116, EC 1.1.1.100). Catalysed by 3-oxoacyl-[acyl-carrier protein] reductase: V9K83_25540.
* 3-Ketopimeloyl-[acp] methyl ester => 3-Hydroxypimeloyl-[acp] methyl ester. 3-Ketopimeloyl-[acp] methyl ester + NADPH + H+ <=> 3-Hydroxypimeloyl-[acp] methyl ester + NADP+ (R10120, EC 1.1.1.100). Catalysed by 3-oxoacyl-[acyl-carrier protein] reductase: V9K83_25540.
* GTP => 2,5-Diamino-6-(5-phospho-D-ribosylamino)pyrimidin-4(3H)-one. GTP + 4 H2O <=> Formate + 2,5-Diamino-6-(5-phospho-D-ribosylamino)pyrimidin-4(3H)-one + 2 Orthophosphate (R00425, EC 3.5.4.25). Catalysed by GTP cyclohydrolase II: ribA (V9K83_05065), ribA (V9K83_17385).
* 5-Amino-6-(1-D-ribitylamino)uracil + L-3,4-Dihydroxybutan-2-one 4-phosphate => 6,7-Dimethyl-8-(D-ribityl)lumazine. 5-Amino-6-(1-D-ribitylamino)uracil + L-3,4-Dihydroxybutan-2-one 4-phosphate <=> 6,7-Dimethyl-8-(D-ribityl)lumazine + 2 H2O + Orthophosphate (R04457, EC 2.5.1.78). Catalysed by 6,7-dimethyl-8-ribityllumazine synthase: ribH (V9K83_27385).
* 4-Hydroxybenzoate + all-trans-Polyprenyl diphosphate => 4-Hydroxy-3-polyprenylbenzoate. all-trans-Polyprenyl diphosphate + 4-Hydroxybenzoate <=> 4-Hydroxy-3-polyprenylbenzoate + Diphosphate (R05000, EC 2.5.1.39). Catalysed by 4-hydroxybenzoate polyprenyltransferase: mqnP (V9K83_13790).
* Cob(II)yrinate a,c diamide => Adenosyl cobyrinate a,c diamide. 2 ATP + 2 Cob(II)yrinate a,c diamide + [Reduced NADPH---hemoprotein reductase] <=> 2 Triphosphate + 2 Adenosyl cobyrinate a,c diamide + [Oxidized NADPH---hemoprotein reductase] (R12184, EC 2.5.1.17). Catalysed by cob(I)alamin adenosyltransferase: cobO (V9K83_25465).
* Dimethylbenzimidazole => N1-(5-Phospho-alpha-D-ribosyl)-5,6-dimethylbenzimidazole. Nicotinate D-ribonucleotide + Dimethylbenzimidazole <=> Nicotinate + N1-(5-Phospho-alpha-D-ribosyl)-5,6-dimethylbenzimidazole + H+ (R04148, EC 2.4.2.21). Catalysed by nicotinate-nucleotide--dimethylbenzimidazole phosphoribosyltransferase: cobT (V9K83_24065), cobT (V9K83_26855).
* Fe-coproporphyrin III => Heme. Fe-coproporphyrin III + 2 Hydrogen peroxide <=> Heme + 2 CO2 + 4 H2O (R11522, EC 1.3.98.5). Catalysed by hydrogen peroxide-dependent heme synthase: hemQ (V9K83_06865).
* 3-Hydroxy-L-kynurenine => 3-Hydroxyanthranilate. 3-Hydroxy-L-kynurenine + H2O <=> 3-Hydroxyanthranilate + L-Alanine (R02668, EC 3.7.1.3). Catalysed by kynureninase: kynU (V9K83_15095).
* Glycine => Iminoglycine. Glycine + Oxygen <=> Iminoglycine + Hydrogen peroxide (R07463, EC 1.4.3.19). Catalysed by glycine oxidase: thiO (V9K83_24405).
* D-Fructose 6-phosphate => D-Mannose 6-phosphate. D-Mannose 6-phosphate <=> D-Fructose 6-phosphate (R00772, EC 5.3.1.8). Catalysed by mannose-6-phosphate isomerase: manA (V9K83_20135).
* 7,8-Dihydroneopterin => 6-(Hydroxymethyl)-7,8-dihydropterin. 7,8-Dihydroneopterin <=> Glycolaldehyde + 6-(Hydroxymethyl)-7,8-dihydropterin (R03504, EC 4.1.2.25). Catalysed by 7,8-dihydroneopterin aldolase/epimerase/oxygenase: folB (V9K83_14315).
* 6-(Hydroxymethyl)-7,8-dihydropterin => Dihydropteroate. 6-(Hydroxymethyl)-7,8-dihydropterin + 4-Aminobenzoate <=> Dihydropteroate + H2O (R03066, EC 2.5.1.15). Catalysed by dihydropteroate synthase: folP (V9K83_14305).
* 6-Hydroxymethyl-7,8-dihydropterin diphosphate => Dihydropteroate. 6-Hydroxymethyl-7,8-dihydropterin diphosphate + 4-Aminobenzoate <=> Diphosphate + Dihydropteroate (R03067, EC 2.5.1.15). Catalysed by dihydropteroate synthase: folP.
* D-Glucose 1-phosphate => UDP-glucose. UTP + D-Glucose 1-phosphate <=> Diphosphate + UDP-glucose (R00289, EC 2.7.7.9). Catalysed by UTP--glucose-1-phosphate uridylyltransferase: galU (V9K83_19230).
* 2-Oxo-3-hydroxy-4-phosphobutanoate <=> O-Phospho-4-hydroxy-L-threonine. O-Phospho-4-hydroxy-L-threonine + 2-Oxoglutarate <=> 2-Oxo-3-hydroxy-4-phosphobutanoate + L-Glutamate (R05085, EC 2.6.1.52). Catalysed by phosphoserine aminotransferase: serC (V9K83_18610).
* L-Glutamine => Carbamoyl phosphate. 2 ATP + L-Glutamine + HCO3- + H2O <=> 2 ADP + Orthophosphate + L-Glutamate + Carbamoyl phosphate (R00575, EC 6.3.5.5). Catalysed by carbamoyl-phosphate synthase large subunit: carB (V9K83_27250); carbamoyl-phosphate synthase small subunit: carA (V9K83_27245).
* Carbamoyl phosphate => N-Carbamoyl-L-aspartate. Carbamoyl phosphate + L-Aspartate <=> Orthophosphate + N-Carbamoyl-L-aspartate (R01397, EC 2.1.3.2). Catalysed by aspartate carbamoyltransferase catalytic subunit: V9K83_27230.
* N-Carbamoyl-L-aspartate => (S)-Dihydroorotate. (S)-Dihydroorotate + H2O <=> N-Carbamoyl-L-aspartate (R01993, EC 3.5.2.3). Catalysed by dihydroorotase: V9K83_27235.
* Orotate + 5-Phospho-alpha-D-ribose 1-diphosphate => Orotidine 5'-phosphate. Orotidine 5'-phosphate + Diphosphate <=> Orotate + 5-Phospho-alpha-D-ribose 1-diphosphate (R01870, EC 2.4.2.10). Catalysed by orotate phosphoribosyltransferase: pyrE (V9K83_15125).
* Orotidine 5'-phosphate => UMP. Orotidine 5'-phosphate <=> UMP + CO2 (R00965, EC 4.1.1.23). Catalysed by orotidine-5'-phosphate decarboxylase: pyrF (V9K83_27260).
* (2S)-2-Phospholactate => (2S)-Lactyl-2-diphospho-5'-guanosine. (2S)-2-Phospholactate + GTP <=> (2S)-Lactyl-2-diphospho-5'-guanosine + Diphosphate (R09397, EC 2.7.7.68). Catalysed by 2-phospho-L-lactate/phosphoenolpyruvate guanylyltransferase: cofC (V9K83_08780).
* (2S)-Lactyl-2-diphospho-5'-guanosine + 7,8-Didemethyl-8-hydroxy-5-deazariboflavin => Coenzyme F420-0. 7,8-Didemethyl-8-hydroxy-5-deazariboflavin + (2S)-Lactyl-2-diphospho-5'-guanosine <=> Coenzyme F420-0 + GMP (R09398, EC 2.7.8.28). Catalysed by LPPG:FO 2-phospho-L-lactate transferase: cofD (V9K83_20085).
* GTP => (8S)-3',8-Cyclo-7,8-dihydroguanosine 5'-triphosphate. GTP + S-Adenosyl-L-methionine + Reduced acceptor <=> (8S)-3',8-Cyclo-7,8-dihydroguanosine 5'-triphosphate + 5'-Deoxyadenosine + L-Methionine + Acceptor (R09394, EC 4.1.99.22). Catalysed by GTP 3',8-cyclase: moaA (V9K83_25585).
* (8S)-3',8-Cyclo-7,8-dihydroguanosine 5'-triphosphate => Precursor Z. (8S)-3',8-Cyclo-7,8-dihydroguanosine 5'-triphosphate + H2O <=> Precursor Z + Diphosphate (R11372, EC 4.6.1.17). Catalysed by cyclic pyranopterin monophosphate synthase: moaC (V9K83_19240).
* 3-Aminopropanal => beta-Alanine. 3-Aminopropanal + NAD+ + H2O <=> beta-Alanine + NADH + H+ (R00904, EC 1.2.1.3). Catalysed by aldehyde dehydrogenase (NAD+): V9K83_04135, V9K83_12170.
* 8-Amino-7-(carboxyamino)nonanoate => Dethiobiotin. 8-Amino-7-(carboxyamino)nonanoate + ATP <=> Dethiobiotin + ADP + Orthophosphate (R12934, EC 6.3.3.3). Catalysed by dethiobiotin synthetase: bioD.
* Tetrahydrofolate => 5,10-Methylenetetrahydrofolate. 5,10-Methylenetetrahydrofolate + Glycine + H2O <=> Tetrahydrofolate + L-Serine (R00945, EC 2.1.2.1). Catalysed by glycine hydroxymethyltransferase: V9K83_12525.
* L-Glutamate => gamma-L-Glutamyl-L-cysteine. ATP + L-Glutamate + L-Cysteine <=> ADP + Orthophosphate + gamma-L-Glutamyl-L-cysteine (R00894, EC 6.3.2.2). Catalysed by glutamate---cysteine ligase: egtA (V9K83_03715).
* D-Ribose 5-phosphate + D-Glyceraldehyde 3-phosphate + L-Glutamine => Pyridoxal phosphate. D-Ribose 5-phosphate + D-Glyceraldehyde 3-phosphate + L-Glutamine <=> Pyridoxal phosphate + L-Glutamate + 3 H2O + Orthophosphate (R10089, EC 4.3.3.6). Catalysed by pyridoxal 5'-phosphate synthase pdxS subunit: pdxS (V9K83_27065); pyridoxal 5'-phosphate synthase pdxT subunit: pdxT (V9K83_27070).
* Phylloquinone => Phylloquinol. Phylloquinone + NADH + H+ <=> Phylloquinol + NAD+ (R03816, EC 1.6.5.2). Catalysed by NAD(P)H dehydrogenase (quinone): wrbA (V9K83_31445).
* GTP => 7,8-Dihydroneopterin 3'-triphosphate. GTP + H2O <=> 7,8-Dihydroneopterin 3'-triphosphate + Formate (R00424, EC 3.5.4.16). Catalysed by GTP cyclohydrolase IA: folE (V9K83_14330).
* 4-Methyl-5-(2-phosphooxyethyl)thiazole + 4-Amino-5-hydroxymethyl-2-methylpyrimidine diphosphate => Thiamin monophosphate. 4-Amino-5-hydroxymethyl-2-methylpyrimidine diphosphate + 4-Methyl-5-(2-phosphooxyethyl)thiazole <=> Diphosphate + Thiamin monophosphate (R03223, EC 2.5.1.3). Catalysed by thiamine-phosphate pyrophosphorylase: thiE.
* Menaquinone => Menaquinol. Menaquinone + H+ + NADH <=> Menaquinol + NAD+ (R02964, EC 1.6.5.2). Catalysed by NAD(P)H dehydrogenase (quinone): wrbA.
* 4-Amino-5-hydroxymethyl-2-methylpyrimidine => 4-Amino-2-methyl-5-(phosphooxymethyl)pyrimidine. ATP + 4-Amino-5-hydroxymethyl-2-methylpyrimidine <=> ADP + 4-Amino-2-methyl-5-(phosphooxymethyl)pyrimidine (R03471, EC 2.7.1.49). Catalysed by hydroxymethylpyrimidine/phosphomethylpyrimidine kinase: thiD.
* Enzyme N6-(dihydrolipoyl)lysine <=> Enzyme N6-(lipoyl)lysine. Enzyme N6-(dihydrolipoyl)lysine + NAD+ <=> Enzyme N6-(lipoyl)lysine + NADH + H+ (R07618, EC 1.8.1.4). Catalysed by dihydrolipoyl dehydrogenase: lpdA (V9K83_24035).
* Cob(I)alamin => Cobamide coenzyme. ATP + Cob(I)alamin <=> Triphosphate + Cobamide coenzyme (R01492, EC 2.5.1.17). Catalysed by cob(I)alamin adenosyltransferase: cobO.
* Octanoic acid => [Lipoyl-carrier protein E2]-N6-octanoyl-L-lysine. ATP + Octanoic acid + Lipoyl-carrier protein E2 <=> [Lipoyl-carrier protein E2]-N6-octanoyl-L-lysine + AMP + Diphosphate (R12429, EC 6.3.1.20). Catalysed by lipoate---protein ligase: V9K83_30675.

## Other genes on the map
* folK (V9K83_14320): 2-amino-4-hydroxy-6-hydroxymethyldihydropteridine diphosphokinase [K00950; EC 2.7.6.3]

Name of this pathway: Biosynthesis of cofactors - Streptomyces griseoaurantiacus
KEGG pathway sgrs01240
Class: Pathway map

## Modules complete in this genome
* Adenine ribonucleotide biosynthesis, IMP => ADP,ATP (M00049)
* Pantothenate biosynthesis, valine/L-aspartate => pantothenate (M00119)
* Coenzyme A biosynthesis, pantothenate => CoA (M00120)
* Heme biosynthesis, plants and bacteria, glutamate => heme (M00121)
* Biotin biosynthesis, pimeloyl-ACP/CoA => biotin (M00123)
* Lipoic acid biosynthesis, plants and bacteria, octanoyl-ACP => dihydrolipoyl-E2/H (M00881)
* Pyridoxal phosphate biosynthesis, R5P + glyceraldehyde-3P + glutamine => pyridoxal-P (M00916)
